MGYG000316505.gff (ParkinsonLab/ChickenGIT_modeling): di-trans,poly-cis-undecaprenyl phosphate biosynthesis
Organism: an organism or community that the file does not name
9 reactions and 2 genes.

reaction | equation | compartment | EC | gene rule | PMID
(2E,6E)-farnesyl-diphosphate:isopentenyl-diphosphate cistransferase (adding 8 isopentenyl units) | 7 Isopentenyldiphosphate + trans,trans,cis-Geranylgeranyl diphosphate => 7 PPi + 7 H+ + Bactoprenyl diphosphate | cytosol | 2.5.1.31 | MGYG000316505_5_39323_39991 | -
Undecaprenyl-diphosphate phosphohydrolase | H2O + Bactoprenyl diphosphate => Phosphate + 2 H+ + Undecaprenylphosphate | cytosol | 3.6.1.27 | MGYG000316505_9_4037_3279 | -
trans,trans,cis-geranylgeranyl-diphosphate:isopentenyl-diphosphate | H+ + Isopentenyldiphosphate + trans,trans,cis-Geranylgeranyl diphosphate => PPi + ditrans,dicis-Pentaprenyl diphosphate | cytosol | 2.5.1.31 | MGYG000316505_5_39323_39991 | -
ditrans,dicis-pentaprenyl-diphosphate:isopentenyl-diphosphate | Isopentenyldiphosphate + ditrans,dicis-Pentaprenyl diphosphate => PPi + H+ + ditrans,tricis-Hexaprenyl diphosphate | cytosol | 2.5.1.31 | MGYG000316505_5_39323_39991 | -
ditrans,tricis-hexaprenyl-diphosphate:isopentenyl-diphosphate | Isopentenyldiphosphate + ditrans,tricis-Hexaprenyl diphosphate => PPi + H+ + ditrans,tetracis-Heptaprenyl diphosphate | cytosol | 2.5.1.31 | MGYG000316505_5_39323_39991 | -
ditrans,tetracis-heptaprenyl-diphosphate:isopentenyl-diphosphate | Isopentenyldiphosphate + ditrans,tetracis-Heptaprenyl diphosphate => PPi + H+ + ditrans,pentacis-Octaprenyl diphosphate | cytosol | 2.5.1.31 | MGYG000316505_5_39323_39991 | -
ditrans,pentacis-octaprenyl-diphosphate:isopentenyl-diphosphate | Isopentenyldiphosphate + ditrans,pentacis-Octaprenyl diphosphate => PPi + H+ + ditrans,hexacis-Nonaprenyl diphosphate | cytosol | 2.5.1.31 | MGYG000316505_5_39323_39991 | -
ditrans,hexacis-nonaprenyl-diphosphate:isopentenyl-diphosphate | Isopentenyldiphosphate + ditrans,hexacis-Nonaprenyl diphosphate => PPi + 3 H+ + all trans Decaprenyl diphosphate | cytosol | 2.5.1.31 | MGYG000316505_5_39323_39991 | -
Di-trans-poly-cis-decaprenylcistransferase | Isopentenyldiphosphate + all trans Decaprenyl diphosphate => PPi + H+ + Bactoprenyl diphosphate | cytosol | 2.5.1.31 | MGYG000316505_5_39323_39991 | -

Genes: MGYG000316505_9_4037_3279, MGYG000316505_5_39323_39991